Organism: Rattus norvegicus
Category: Metabolic

Reactions and transport
1. NADH + Dihydroxyacetone phosphate + Hydrogen Ion => NAD + Glycerol 3-phosphate; catalysed by Glycerol-3-phosphate dehydrogenase [NAD(+)], cytoplasmic (Gpd1l)
2. Pentadecanoyl-CoA + Glycerol 3-phosphate => Coenzyme A + LPA(15:0/0:0); catalysed by Glycerol-3-phosphate acyltransferase 2, mitochondrial (Gpat2)
3. Transport: LPA(15:0/0:0) [Mitochondrial Outer Membrane] => LPA(15:0/0:0) [Endoplasmic Reticulum Membrane]
4. LPA(15:0/0:0) + Eicosatetraenoyl-CoA => Coenzyme A + PA(15:0/20:4(8Z,11Z,14Z,17Z)); catalysed by 1-acylglycerol-3-phosphate O-acyltransferase 1
5. Water + PA(15:0/20:4(8Z,11Z,14Z,17Z)) => DG(15:0/20:4(8Z,11Z,14Z,17Z)/0:0) + Phosphate; catalysed by Lipin 2
6. DG(15:0/20:4(8Z,11Z,14Z,17Z)/0:0) + Eicosapentaenoyl-CoA => Coenzyme A + TG(15:0/20:4(8Z,11Z,14Z,17Z)/20:5(5Z,8Z,11Z,14Z,17Z)); catalysed by Diacylglycerol O-acyltransferase (Dgat1)

Linked pathways
Glycolysis via Dihydroxyacetone phosphate

Proteins
Glycerol-3-phosphate dehydrogenase [NAD(+)] (Gpd1l, D3ZAP9); Glycerol-3-phosphate acyltransferase 2, mitochondrial (Gpat2, D3ZI76); 1-acylglycerol-3-phosphate O-acyltransferase 1; Lipin 2; Diacylglycerol O-acyltransferase 1 (Dgat1, Q9ERM3)

Metabolites
Coenzyme A; DG(15:0/20:4(8Z,11Z,14Z,17Z)/0:0); Dihydroxyacetone phosphate; Eicosapentaenoyl-CoA; Eicosatetraenoyl-CoA; Glycerol 3-phosphate; Hydrogen Ion; LPA(15:0/0:0); NAD; NADH; PA(15:0/20:4(8Z,11Z,14Z,17Z)); Pentadecanoyl-CoA; Phosphate; TG(15:0/20:4(8Z,11Z,14Z,17Z)/20:5(5Z,8Z,11Z,14Z,17Z)); Water

Summary
A triglyceride (TG, triacylglycerol, TAG, or triacylglyceride) is an ester derived from glycerol and three fatty acids. Triglycerides are the main constituents of body fat in humans and other animals, as well as vegetable fat. They are also present in the blood to enable the bidirectional transference of adipose fat and blood glucose from the liver, and are a major component of human skin oils (Wikipedia). De novo biosynthesis of triglycerides is also known as the phosphatidic acid pathway, and it is mainly associated with the liver and adipose tissue. All membrane-localized enzymes are coloured dark green in the image. First, dihydroxyacetone phosphate (or glycerone phosphate) from glycolysis is used by the cytosolic enzyme glycerol-3-phosphate dehydrogenase [NAD(+)] to synthesize sn-glycerol 3-phosphate. Second, the mitochondrial outer membrane enzyme glycerol-3-phosphate acyltransferase esterifies an acyl-group to the sn-1 position of sn-glycerol 3-phosphate to form 1-acyl-sn-glycerol 3-phosphate (lysophosphatidic acid or LPA). The next three steps are localized to the endoplasmic reticulum membrane. The enzyme 1-acyl-sn-glycerol-3-phosphate acyltransferase converts LPA into phosphatidic acid (1,2-diacyl-sn-glycerol 3-phosphate) by esterifying an acyl-group to the sn-2 position of the glycerol backbone. Next, magnesium-dependent phosphatidate phosphatase catalyzes the conversion of phosphatidic acid into diacylglycerol. Last, the enzyme diacylglycerol O-acyltransferase synthesizes triacylglycerol from diacylglycerol and a fatty acyl-CoA.

Pathway: De Novo Triacylglycerol Biosynthesis TG(15:0/20:4(8Z,11Z,14Z,17Z)/20:5(5Z,8Z,11Z,14Z,17Z)) (SMP0089069, PW090088)